A KEGG organism pathway
Organism: Chlamydia trachomatis RC-L2(s)/46 (Prokaryotes > Bacteria > Chlamydiota > Chlamydia)
Projected from a reference pathway through KEGG orthologs, so not all of it need apply to this organism.

Reaction sequence 1
1) Pyruvate + Thiamin diphosphate => 2-(alpha-Hydroxyethyl)thiamine diphosphate. Pyruvate + Thiamin diphosphate <=> 2-(alpha-Hydroxyethyl)thiamine diphosphate + CO2 (R00014, EC 1.2.4.1). Catalysed by pyruvate dehydrogenase E1 component subunit alpha: CTRC46_01265; pyruvate dehydrogenase E1 component subunit beta: CTRC46_01270.
2) 2-(alpha-Hydroxyethyl)thiamine diphosphate + Enzyme N6-(lipoyl)lysine <=> [Dihydrolipoyllysine-residue acetyltransferase] S-acetyldihydrolipoyllysine + Thiamin diphosphate (R03270, EC 1.2.4.1). Catalysed by pyruvate dehydrogenase E1 component subunit alpha: CTRC46_01265; pyruvate dehydrogenase E1 component subunit beta: CTRC46_01270.
3) [Dihydrolipoyllysine-residue acetyltransferase] S-acetyldihydrolipoyllysine <=> Acetyl-CoA + Enzyme N6-(dihydrolipoyl)lysine. Acetyl-CoA + Enzyme N6-(dihydrolipoyl)lysine <=> CoA + [Dihydrolipoyllysine-residue acetyltransferase] S-acetyldihydrolipoyllysine (R02569, EC 2.3.1.12). Catalysed by pyruvate dehydrogenase E2 component (dihydrolipoyllysine-residue acetyltransferase): CTRC46_01275.
Alternative to steps 1-3: Pyruvate => Acetyl-CoA. Pyruvate + CoA + NAD+ <=> Acetyl-CoA + CO2 + NADH + H+ (R00209, EC 1.2.1.104). Catalysed by pyruvate dehydrogenase E1 component subunit alpha: CTRC46_01265; pyruvate dehydrogenase E1 component subunit beta: CTRC46_01270; dihydrolipoyl dehydrogenase: CTRC46_02935; pyruvate dehydrogenase E2 component (dihydrolipoyllysine-residue acetyltransferase): CTRC46_01275.
4) Enzyme N6-(dihydrolipoyl)lysine <=> Enzyme N6-(lipoyl)lysine. Enzyme N6-(dihydrolipoyl)lysine + NAD+ <=> Enzyme N6-(lipoyl)lysine + NADH + H+ (R07618, EC 1.8.1.4). Catalysed by dihydrolipoyl dehydrogenase: CTRC46_02935.

Reaction sequence 2 (genes listed for only part of it)
1) 2-Oxoglutarate + Enzyme N6-(lipoyl)lysine => [Dihydrolipoyllysine-residue succinyltransferase] S-succinyldihydrolipoyllysine. 2-Oxoglutarate + Thiamin diphosphate <=> 3-Carboxy-1-hydroxypropyl-ThPP + CO2 (R00621, EC 1.2.4.2). Catalysed by 2-oxoglutarate dehydrogenase E1 component: sucA (CTRC46_00290). Then: 3-Carboxy-1-hydroxypropyl-ThPP + Enzyme N6-(lipoyl)lysine <=> [Dihydrolipoyllysine-residue succinyltransferase] S-succinyldihydrolipoyllysine + Thiamin diphosphate (R03316, EC 1.2.4.2). Catalysed by 2-oxoglutarate dehydrogenase E1 component: sucA. Alternatively: 2-Oxoglutarate + Enzyme N6-(lipoyl)lysine <=> [Dihydrolipoyllysine-residue succinyltransferase] S-succinyldihydrolipoyllysine + CO2 (R01700, EC 1.2.4.2). Catalysed by 2-oxoglutarate dehydrogenase E1 component: sucA.
2) [Dihydrolipoyllysine-residue succinyltransferase] S-succinyldihydrolipoyllysine <=> Succinyl-CoA + Enzyme N6-(dihydrolipoyl)lysine. Succinyl-CoA + Enzyme N6-(dihydrolipoyl)lysine <=> CoA + [Dihydrolipoyllysine-residue succinyltransferase] S-succinyldihydrolipoyllysine (R02570, EC 2.3.1.61). Catalysed by 2-oxoglutarate dehydrogenase E2 component (dihydrolipoamide succinyltransferase): CTRC46_00295, CTRC46_02090.
3) Enzyme N6-(dihydrolipoyl)lysine <=> Enzyme N6-(lipoyl)lysine. Reaction R07618 (CTRC46_02935), as in step 4 of reaction sequence 1.
4) Succinyl-CoA <=> Succinate. ATP + Succinate + CoA <=> ADP + Orthophosphate + Succinyl-CoA (R00405, EC 6.2.1.5). Catalysed by succinyl-CoA synthetase alpha subunit: CTRC46_04395; succinyl-CoA synthetase beta subunit: sucC (CTRC46_04390).
5) Succinate <=> Fumarate. Quinone + Succinate <=> Hydroquinone + Fumarate (R02164, EC 1.3.5.1). Catalysed by succinate dehydrogenase flavoprotein subunit: sdhA (CTRC46_03115); succinate dehydrogenase iron-sulfur subunit: sdhB (CTRC46_03110); succinate dehydrogenase cytochrome b subunit: CTRC46_03120.
6) Fumarate <=> (S)-Malate. Reaction R01082. No gene is listed for this step.
7) (S)-Malate <=> Oxaloacetate. (S)-Malate + NAD+ <=> Oxaloacetate + NADH + H+ (R00342, EC 1.1.1.37). Catalysed by malate dehydrogenase: CTRC46_01965.

Further reactions
Oxaloacetate => Phosphoenolpyruvate. GTP + Oxaloacetate <=> GDP + Phosphoenolpyruvate + CO2 (R00431, EC 4.1.1.32). Catalysed by phosphoenolpyruvate carboxykinase (GTP): CTRC46_03760.
Oxaloacetate => Phosphoenolpyruvate. ITP + Oxaloacetate <=> IDP + Phosphoenolpyruvate + CO2 (R00726, EC 4.1.1.32). Catalysed by phosphoenolpyruvate carboxykinase (GTP): CTRC46_03760.

This pathway is Citrate cycle (TCA cycle) - Chlamydia trachomatis RC-L2(s)/46.
KEGG pathway ctry00020
Class: Metabolism > Carbohydrate metabolism

Modules complete in this genome
Pyruvate oxidation, pyruvate => acetyl-CoA (M00307)
